Tyrosine metabolism in Sphingopyxis macrogoltabida
Subsystem of KBase model GCF_001314325.1, a genome-scale metabolic model of Sphingopyxis macrogoltabida. It holds 4 reactions and 2 genes.
The model file names no subsystems; reactions are grouped by the subsystem or pathway that their identifiers have in BiGG, VMH, KEGG or MetaCyc, so a group may be only a fragment of its pathway.

1. 3-Hydroxyphenylacetate,NADH:oxygen oxidoreductase (3-hydroxylating) (rxn02363_c0), EC 1.14.13.3, 1.14.14.9
   NADH + O2 + H+ + 3-Hydroxyphenylacetate → H2O + NAD + Homoprotocatechuate  (cytosol)
   Genes: LH19_RS12965
   KEGG R03299

2. 4-hydroxyphenylacetate,NADH:oxygen oxidoreductase (3-hydroxylating) (rxn01945_c0), EC 1.14.13.3, 1.14.14.9
   NADH + O2 + H+ + 4-Hydroxyphenylacetate → H2O + NAD + Homoprotocatechuate  (cytosol)
   Genes: LH19_RS12965
   KEGG R02698

3. 5-Oxopent-3-ene-1,2,5-tricarboxylate carboxy-lyase (rxn03041_c0), EC 4.1.1.68
   H+ + 5-Carboxy-2-oxohept-3-enedioate → CO2 + 2-Hydroxyhepta-2,4-dienedioate  (cytosol)
   Genes: LH19_RS12130
   KEGG R04380

4. rxn02885 (rxn02885_c0), EC 5.3.2.M1, 5.3.3.-
   2-Hydroxyhepta-2,4-dienedioate → 2-Oxohept-3-enedioate  (cytosol)
   Genes: LH19_RS12130
   KEGG R04134